Pathway: Metabolic pathways - Erigeron canadensis (horseweed) (part 10 of 13)
KEGG pathway ecad01100
Organism: Erigeron canadensis (horseweed) (Eukaryotes > Plants > Eudicots > Daisy family)
Genes are placed on KEGG's reference pathway by orthology. The organism may not use every step.

Further reactions
* Chitin <=> Chitobiose. Chitin + H2O <=> Chitobiose + Chitin (R02334, EC 3.2.1.14). Catalysed by chitinase: 122580061, 122586081, 122586719, 122590483, 122591178, 122591180, 122594372, 122599517, 122599518, 122599519, 122600590, 122600776, 122602609, 122603288, 122603990, 122607699, 122610453; basic endochitinase B: 122592645.
* Chitobiose <=> N-Acetyl-D-glucosamine. Chitobiose + H2O <=> 2 N-Acetyl-D-glucosamine (R00022, EC 3.2.1.52). Catalysed by hexosaminidase: 122588697, 122595911, 122603013.
* Uroporphyrinogen I <=> Coproporphyrinogen I. Uroporphyrinogen I <=> Coproporphyrinogen I + 4 CO2 (R04972, EC 4.1.1.37). Catalysed by uroporphyrinogen decarboxylase: 122581162, 122592885.
* Protoporphyrin <=> Magnesium protoporphyrin. ATP + Protoporphyrin + Magnesium cation + H2O <=> ADP + Orthophosphate + Magnesium protoporphyrin + 2 H+ (R03877, EC 6.6.1.1). Catalysed by magnesium chelatase subunit H: 122606819; magnesium chelatase subunit D: 122602897; magnesium chelatase subunit I: 122595216.
* Magnesium protoporphyrin <=> Magnesium protoporphyrin monomethyl ester. S-Adenosyl-L-methionine + Magnesium protoporphyrin <=> S-Adenosyl-L-homocysteine + Magnesium protoporphyrin monomethyl ester (R04237, EC 2.1.1.11). Catalysed by magnesium-protoporphyrin O-methyltransferase: 122588981.
* Links NADPH + Magnesium protoporphyrin monomethyl ester and NADP+ + Divinylprotochlorophyllide. Magnesium protoporphyrin monomethyl ester + 3 NADPH + 3 H+ + 3 Oxygen <=> Divinylprotochlorophyllide + 3 NADP+ + 5 H2O (R10068, EC 1.14.13.81). Catalysed by magnesium-protoporphyrin IX monomethyl ester (oxidative) cyclase: 122609572.
* Protochlorophyllide <=> Chlorophyllide. Chlorophyllide + NADP+ <=> Protochlorophyllide + NADPH + H+ (R03845, EC 1.3.1.33). Catalysed by protochlorophyllide reductase: 122594147, 122611122, 122611279.
* Chlorophyllide <=> Chlorophyll a. Chlorophyll a + H2O <=> Chlorophyllide + Phytol (R05618, EC 3.1.1.14). Catalysed by chlorophyllase: 122592936, 122593774, 122608201.
* Chlorophyllide <=> Chlorophyll a. Chlorophyllide + Phytyl diphosphate <=> Chlorophyll a + Diphosphate (R06284, EC 2.5.1.62). Catalysed by chlorophyll/bacteriochlorophyll a synthase: 122590723.
* Chlorophyllide <=> 7(1)-Hydroxychlorophyllide a. Chlorophyllide + Oxygen + NADPH + H+ <=> 7(1)-Hydroxychlorophyllide a + H2O + NADP+ (R08203, EC 1.14.13.122). Catalysed by chlorophyllide a oxygenase: 122588511.
* 7(1)-Hydroxychlorophyllide a <=> Chlorophyllide b. 7(1)-Hydroxychlorophyllide a + Oxygen + NADPH + H+ <=> Chlorophyllide b + 2 H2O + NADP+ (R08204, EC 1.14.13.122). Catalysed by chlorophyllide a oxygenase: 122588511.
* 7(1)-Hydroxychlorophyllide a <=> Chlorophyllide b. 7(1)-Hydroxychlorophyllide a + NAD+ <=> Chlorophyllide b + NADH + H+ (R08914, EC 1.1.1.294). Catalysed by chlorophyll(ide) b reductase: 122595369, 122596131.
* 7(1)-Hydroxychlorophyllide a <=> Chlorophyllide b. 7(1)-Hydroxychlorophyllide a + NADP+ <=> Chlorophyllide b + NADPH + H+ (R08915, EC 1.1.1.294). Catalysed by chlorophyll(ide) b reductase: 122595369, 122596131.
* Divinylprotochlorophyllide <=> Protochlorophyllide. Divinylprotochlorophyllide + NADPH + H+ <=> Protochlorophyllide + NADP+ (R06896, EC 1.3.1.75). Catalysed by divinyl chlorophyllide a 8-vinyl-reductase: 122578096.
* Heme <=> Heme O. Heme + H2O + trans,trans-Farnesyl diphosphate <=> Heme O + Diphosphate (R07411, EC 2.5.1.141). Catalysed by heme o synthase: 122598132.
* Heme O <=> Heme A. Heme O + H2O + 2 Acceptor <=> Heme A + 2 Reduced acceptor (R07412, EC 1.17.99.9). Catalysed by heme a synthase: 122593130.
* Heme <=> Biliverdin. Heme + 6 Reduced ferredoxin + 3 Oxygen + 6 H+ <=> Biliverdin + Fe2+ + CO + 6 Oxidized ferredoxin + 3 H2O (R11579, EC 1.14.15.20). Catalysed by heme oxygenase (biliverdin-producing, ferredoxin): 122593299, 122599375.
* L-Proline <=> 1-Pyrroline-2-carboxylate. L-Proline + NAD+ <=> 1-Pyrroline-2-carboxylate + NADH + H+ (R01246, EC 1.5.1.1). Catalysed by 1-piperideine-2-carboxylate/1-pyrroline-2-carboxylate reductase [NAD(P)H]: 122603994.
* L-Proline <=> 1-Pyrroline-2-carboxylate. L-Proline + NADP+ <=> 1-Pyrroline-2-carboxylate + NADPH + H+ (R01249, EC 1.5.1.1). Catalysed by 1-piperideine-2-carboxylate/1-pyrroline-2-carboxylate reductase [NAD(P)H]: 122603994.
* L-Proline <=> Hydroxyproline. L-Proline + 2-Oxoglutarate + Oxygen <=> Hydroxyproline + Succinate + CO2 (R01252, EC 1.14.11.2). Catalysed by prolyl 4-hydroxylase: 122578471, 122587409, 122588786, 122599404, 122600014, 122603753, 122604639, 122604743, 122605087, 122605613, 122605677, 122611318.
* Hydroxyproline <=> L-1-Pyrroline-3-hydroxy-5-carboxylate. Hydroxyproline + NAD+ <=> L-1-Pyrroline-3-hydroxy-5-carboxylate + NADH + H+ (R03291, EC 1.5.1.2). Catalysed by pyrroline-5-carboxylate reductase: 122588549.
* Hydroxyproline <=> L-1-Pyrroline-3-hydroxy-5-carboxylate. Hydroxyproline + NADP+ <=> L-1-Pyrroline-3-hydroxy-5-carboxylate + NADPH + H+ (R03293, EC 1.5.1.2). Catalysed by pyrroline-5-carboxylate reductase: 122588549.
* alpha-D-Ribose 1-phosphate <=> D-Ribose 5-phosphate (R01057, EC 5.4.2.2). Catalysed by phosphoglucomutase: 122586521, 122596646.
* UMP <=> UTP. UTP + H2O <=> UMP + Diphosphate (R00662, EC 3.6.1.9). Catalysed by ectonucleotide pyrophosphatase/phosphodiesterase family member 1/3: 122599592, 122602284.
* UMP <=> Uridine. UMP + H2O <=> Uridine + Orthophosphate (R00963, EC 3.1.3.5). Catalysed by 5'/3'-nucleotidase: 122595828, 122596203, 122598185.
* UMP <=> Uracil. UMP + Diphosphate <=> Uracil + 5-Phospho-alpha-D-ribose 1-diphosphate (R00966, EC 2.4.2.9). Catalysed by uracil phosphoribosyltransferase: 122592839.
* UMP <=> Uridine. UTP + Uridine <=> UDP + UMP (R00967). Catalysed by uridine kinase: 122580203, 122600087, 122600764, 122605195, 122607351, 122610754.
* UMP <=> Uridine. GTP + Uridine <=> GDP + UMP (R00968, EC 2.7.1.48). Catalysed by uridine kinase: 122580203, 122600087, 122600764, 122605195, 122607351, 122610754.
* UMP <=> Uridine. ITP + Uridine <=> IDP + UMP (R00970). Catalysed by uridine kinase: 122580203, 122600087, 122600764, 122605195, 122607351, 122610754.
* UMP <=> Uridine. dGTP + Uridine <=> dGDP + UMP (R01880). Catalysed by uridine kinase: 122580203, 122600087, 122600764, 122605195, 122607351, 122610754.
* UMP <=> Uridine. dTTP + Uridine <=> dTDP + UMP (R02097). Catalysed by uridine kinase: 122580203, 122600087, 122600764, 122605195, 122607351, 122610754.
* UMP <=> Uridine. dCTP + Uridine <=> dCDP + UMP (R02327). Catalysed by uridine kinase: 122580203, 122600087, 122600764, 122605195, 122607351, 122610754.
* UMP <=> Uridine. dUTP + Uridine <=> dUDP + UMP (R02332). Catalysed by uridine kinase: 122580203, 122600087, 122600764, 122605195, 122607351, 122610754.
* Riboflavin <=> FMN. FMN + H2O <=> Riboflavin + Orthophosphate (R00548, EC 3.1.3.102, 3.1.3.2). Catalysed by tartrate-resistant acid phosphatase type 5: 122608429, 122609693; FMN hydrolase / 5-amino-6-(5-phospho-D-ribitylamino)uracil phosphatase: 122586448; riboflavin kinase / FMN hydrolase: 122592831, 122601006, 122609833.
* FAD <=> FMN. FAD + H2O <=> AMP + FMN (R00160, EC 3.6.1.18, 3.6.1.9). Catalysed by ectonucleotide pyrophosphatase/phosphodiesterase family member 1/3: 122599592, 122602284; ADP-ribose/FAD diphosphatase: 122581838.
* Thiamin diphosphate <=> Thiamin monophosphate. Thiamin diphosphate + H2O <=> Thiamin monophosphate + Orthophosphate (R00615, EC 3.6.1.15, 3.6.1.-). Catalysed by nucleoside-triphosphatase: 122605389; ribosome biogenesis GTPase / thiamine phosphate phosphatase: 122601087, 122608764.
* Thiamin diphosphate <=> Thiamin triphosphate. Thiamin diphosphate + ADP <=> Thiamin triphosphate + AMP (R11319, EC 2.7.4.3). Catalysed by adenylate kinase: 122578550, 122579783, 122588646, 122589646, 122595908, 122605115, 122606888.
* 1-Phosphatidyl-D-myo-inositol <=> Inositol 1-phosphate. 1-Phosphatidyl-D-myo-inositol + H2O <=> Inositol 1-phosphate + 1,2-Diacyl-sn-glycerol (R03332, EC 3.1.4.3). Catalysed by phospholipase C: 122586960, 122594923, 122606695.
* Inositol 1-phosphate <=> myo-Inositol. Inositol 1-phosphate + H2O <=> myo-Inositol + Orthophosphate (R01185, EC 3.1.3.25). Catalysed by myo-inositol-1(or 4)-monophosphatase: 122578204; inositol-phosphate phosphatase / L-galactose 1-phosphate phosphatase: 122582030, 122587288; inositol-phosphate phosphatase / L-galactose 1-phosphate phosphatase / histidinol-phosphatase: 122599474.
* myo-Inositol + CDP-diacylglycerol <=> 1-Phosphatidyl-D-myo-inositol. CDP-diacylglycerol + myo-Inositol <=> CMP + 1-Phosphatidyl-D-myo-inositol (R01802, EC 2.7.8.11). Catalysed by CDP-diacylglycerol--inositol 3-phosphatidyltransferase: 122595628.
* 1-Phosphatidyl-D-myo-inositol <=> 1-Phosphatidyl-1D-myo-inositol 3-phosphate. ATP + 1-Phosphatidyl-D-myo-inositol <=> ADP + 1-Phosphatidyl-1D-myo-inositol 3-phosphate (R03362, EC 2.7.1.137). Catalysed by phosphatidylinositol 3-kinase: 122579052.
* 1-Phosphatidyl-D-myo-inositol <=> 1-Phosphatidyl-1D-myo-inositol 3-phosphate. 1-Phosphatidyl-1D-myo-inositol 3-phosphate + H2O <=> 1-Phosphatidyl-D-myo-inositol + Orthophosphate (R03363, EC 3.1.3.67). Catalysed by phosphatidylinositol-3,4,5-trisphosphate 3-phosphatase and dual-specificity protein phosphatase PTEN: 122578351, 122578609, 122592812, 122599297.
* 1-Phosphatidyl-D-myo-inositol <=> 1-Phosphatidyl-1D-myo-inositol 4-phosphate. 1-Phosphatidyl-1D-myo-inositol 4-phosphate + H2O <=> 1-Phosphatidyl-D-myo-inositol + Orthophosphate (R11680, EC 3.1.3.-). Catalysed by phosphatidylinositol 4-phosphatase: 122579519, 122599523, 122604623, 122607221.
* (GlcN)1 (Ino(acyl)-P)1 (Man)4 (EtN)1 (P)1 <=> (GlcN)1 (Ino(acyl)-P)1 (Man)4 (EtN)2 (P)2. Phosphatidylethanolamine + G00140 <=> 1,2-Diacyl-sn-glycerol + G00141 (R05923, EC 2.7.-.-). Catalysed by GPI ethanolamine phosphate transferase 2/3 subunit F: 122590112; GPI ethanolamine phosphate transferase 3 subunit O: 122585996.
* (GlcN)1 (Ino(acyl)-P)1 (Man)4 (EtN)2 (P)2 <=> (GlcN)1 (Ino(acyl)-P)1 (Man)4 (EtN)3 (P)3. Phosphatidylethanolamine + G00141 <=> 1,2-Diacyl-sn-glycerol + G00151 (R05924, EC 2.7.-.-). Catalysed by GPI ethanolamine phosphate transferase 2/3 subunit F: 122590112; ethanolamine phosphate transferase 2 subunit G: 122610788.
* Menaquinone <=> Menaquinol. Menaquinone + H+ + NADH <=> Menaquinol + NAD+ (R02964, EC 1.6.5.2). Catalysed by NAD(P)H dehydrogenase (quinone): 122578767, 122579290, 122582316, 122593100, 122600807.
* 2-Polyprenyl-6-methoxyphenol <=> 2-Polyprenyl-6-methoxy-1,4-benzoquinone. 2-Polyprenyl-6-methoxyphenol + Oxygen <=> 2-Polyprenyl-6-methoxy-1,4-benzoquinone + H2O (R08773, EC 1.14.13.-). Catalysed by 4-hydroxy-3-polyprenylbenzoate 5-hydroxylase / 2-methoxy-6-polyprenylphenol 4-hydroxylase: 122584716.
* 2-Polyprenyl-6-methoxy-1,4-benzoquinone <=> 2-Polyprenyl-3-methyl-6-methoxy-1,4-benzoquinone. 2-Polyprenyl-6-methoxy-1,4-benzoquinone + S-Adenosyl-L-methionine <=> 2-Polyprenyl-3-methyl-6-methoxy-1,4-benzoquinone + S-Adenosyl-L-homocysteine (R08774). Catalysed by 2-methoxy-6-polyprenyl-1,4-benzoquinol methylase: 122592364.
* L-Homocysteine <=> L-Methionine. S-Methyl-L-methionine + L-Homocysteine <=> 2 L-Methionine (R11063, EC 2.1.1.10). Catalysed by homocysteine S-methyltransferase: 122581696, 122596164, 122607043.
* UDP-N-acetylmuramoyl-L-alanyl-D-glutamyl-6-carboxy-L-lysyl-D-alanyl-D-alanine <=> Undecaprenyl-diphospho-N-acetylmuramoyl-L-alanyl-D-glutamyl-meso-2,6-diaminopimeloyl-D-alanyl-D-alanine. UDP-N-acetylmuramoyl-L-alanyl-D-glutamyl-6-carboxy-L-lysyl-D-alanyl-D-alanine + di-trans,poly-cis-Undecaprenyl phosphate <=> UMP + Undecaprenyl-diphospho-N-acetylmuramoyl-L-alanyl-D-glutamyl-meso-2,6-diaminopimeloyl-D-alanyl-D-alanine (R05630, EC 2.7.8.13). Catalysed by phospho-N-acetylmuramoyl-pentapeptide-transferase: 122583914.
* UDP-glucose <=> D-Glucose 1-phosphate. UDP-glucose + H2O <=> UMP + D-Glucose 1-phosphate (R00287, EC 3.6.1.9). Catalysed by ectonucleotide pyrophosphatase/phosphodiesterase family member 1/3: 122599592, 122602284.
* Sucrose <=> D-Glucose + D-Fructose. Sucrose + H2O <=> D-Fructose + D-Glucose (R00801, EC 3.2.1.20, 3.2.1.26). Catalysed by alpha-glucosidase: 122589864; beta-fructofuranosidase: 122579049, 122581484, 122586939, 122587999, 122591139, 122592370, 122600210, 122604378, 122605686, 122605841, 122606985, 122607588; beta-fructofuranosidase: 122578282, 122579886, 122584696, 122598029, 122603923.
* alpha,alpha-Trehalose <=> D-Glucose. alpha,alpha-Trehalose + H2O <=> 2 D-Glucose (R00010, EC 3.2.1.28). Catalysed by alpha,alpha-trehalase: 122580060.
* UDP-glucose <=> Sucrose. UDP-glucose + D-Fructose <=> UDP + Sucrose (R00806, EC 2.4.1.13). Catalysed by sucrose synthase: 122582187, 122582189, 122584953, 122585299, 122590987, 122591036, 122602820.
* UDP-glucose <=> alpha,alpha'-Trehalose 6-phosphate. UDP-glucose + alpha-D-Glucose 6-phosphate <=> UDP + alpha,alpha'-Trehalose 6-phosphate (R02737, EC 2.4.1.15). Catalysed by trehalose 6-phosphate synthase/phosphatase: 122578825, 122580211, 122582492, 122592924, 122594088, 122594874, 122595379, 122595728, 122599739, 122600143, 122600253, 122600299.
* alpha,alpha'-Trehalose 6-phosphate <=> alpha,alpha-Trehalose. alpha,alpha'-Trehalose 6-phosphate + H2O <=> alpha,alpha-Trehalose + Orthophosphate (R02778, EC 3.1.3.12). Catalysed by trehalose 6-phosphate phosphatase: 122588502, 122603774, 122608809; trehalose 6-phosphate synthase/phosphatase: 122578825, 122580211, 122582492, 122592924, 122594088, 122594874, 122595379, 122595728, 122599739, 122600143, 122600253, 122600299.
* Cellobiose <=> D-Glucose. Cellobiose + H2O <=> 2 D-Glucose (R00306, EC 3.2.1.21). Catalysed by beta-glucosidase: 122580881, 122588991, 122591249, 122599750, 122606686, 122606943, 122606960; beta-glucosidase: 122579621, 122581029, 122581105, 122588825, 122602898, 122603595, 122608199; beta-glucosidase: 122591215, 122591236, 122595949, 122598957, 122599091, 122599092, 122599292, 122599683, 122600156.
* Cellulose <=> Cellodextrin. Cellulose + H2O <=> Cellulose + Cellodextrin (R11307, EC 3.2.1.4). Catalysed by endoglucanase: 122578239, 122578435, 122579598, 122580973, 122581404, 122583317, 122589199, 122590883, 122590988, 122591403, 122594352, 122594824, 122595320, 122597916, 122599986, 122601789, 122606265, 122607112, 122609055.
* Cellodextrin <=> Cellobiose. Cellodextrin + (n-2) H2O <=> (n-2) D-Glucose + Cellobiose (R02887, EC 3.2.1.21). Catalysed by beta-glucosidase: 122580881, 122588991, 122591249, 122599750, 122606686, 122606943, 122606960; beta-glucosidase: 122579621, 122581029, 122581105, 122588825, 122602898, 122603595, 122608199; beta-glucosidase: 122591215, 122591236, 122595949, 122598957, 122599091, 122599092, 122599292, 122599683, 122600156.
* Cellodextrin <=> Cellobiose (R11308, EC 3.2.1.4). Catalysed by endoglucanase: 122578239, 122578435, 122579598, 122580973, 122581404, 122583317, 122589199, 122590883, 122590988, 122591403, 122594352, 122594824, 122595320, 122597916, 122599986, 122601789, 122606265, 122607112, 122609055.
* 1,3-beta-D-Glucan <=> D-Glucose. 1,3-beta-D-Glucan + H2O <=> D-Glucose + 1,3-beta-D-Glucan (R00308, EC 3.2.1.39). Catalysed by glucan endo-1,3-beta-glucosidase 1/2/3: 122581578, 122591325, 122595936, 122605239; glucan endo-1,3-beta-glucosidase 4: 122582697, 122606675; glucan endo-1,3-beta-glucosidase 5/6: 122594129, 122600028.
* beta-D-Glucoside <=> D-Glucose. beta-D-Glucoside + H2O <=> D-Glucose + ROH (R03527, EC 3.2.1.21). Catalysed by beta-glucosidase: 122580881, 122588991, 122591249, 122599750, 122606686, 122606943, 122606960; beta-glucosidase: 122579621, 122581029, 122581105, 122588825, 122602898, 122603595, 122608199; beta-glucosidase: 122591215, 122591236, 122595949, 122598957, 122599091, 122599092, 122599292, 122599683, 122600156.
* UDP-glucuronate <=> UDP-apiose. UDP-glucuronate <=> UDP-apiose + CO2 (R01386). Catalysed by UDP-apiose/xylose synthase: 122581994, 122601042.
* D-Glucuronolactone <=> D-Glucarate. D-Glucuronolactone + NAD+ + 2 H2O <=> D-Glucarate + NADH + H+ (R02957, EC 1.2.1.3). Catalysed by aldehyde dehydrogenase (NAD+): 122586897, 122587403, 122603686, 122603800, 122606729, 122608660, 122611263; aldehyde dehydrogenase family 7 member A1: 122595135.
* O-Succinyl-L-homoserine <=> 2-Oxobutanoate. O-Succinyl-L-homoserine + H2O <=> 2-Oxobutanoate + Succinate + Ammonia (R00999, EC 2.5.1.48). Catalysed by cystathionine gamma-synthase: 122586603.
* O-Succinyl-L-homoserine <=> L-Homocysteine. O-Succinyl-L-homoserine + Hydrogen sulfide <=> L-Homocysteine + Succinate (R01288, EC 2.5.1.48). Catalysed by cystathionine gamma-synthase: 122586603.
* (GlcNAc)3 (LFuc)1 (Man)3 (Asn)1 <=> (GlcNAc)3 (LFuc)2 (Man)3. GDP-L-fucose + G10770 <=> GDP + G05477 (R11318, EC 2.4.1.214). Catalysed by glycoprotein 3-alpha-L-fucosyltransferase: 122594402.
* (GlcNAc)4 (Man)3 (Asn)1 <=> (GlcNAc)4 (Man)3 (Xyl)1 (Asn)1. UDP-D-xylose + G00015 <=> UDP + G00179 (R06016, EC 2.4.2.38). Catalysed by glycoprotein 2-beta-D-xylosyltransferase: 122592692.
* (GlcNAc)4 (Man)3 (Xyl)1 (Asn)1 <=> (GlcNAc)4 (LFuc)1 (Man)3 (Xyl)1 (Asn)1. GDP-L-fucose + G00179 <=> GDP + G13056 (R09318, EC 2.4.1.214). Catalysed by glycoprotein 3-alpha-L-fucosyltransferase: 122594402.
* Indole-3-acetaldehyde <=> Indole-3-acetate. Indole-3-acetaldehyde + NAD+ + H2O <=> Indole-3-acetate + NADH + H+ (R02678, EC 1.2.1.3). Catalysed by aldehyde dehydrogenase (NAD+): 122586897, 122587403, 122603686, 122603800, 122606729, 122608660, 122611263; aldehyde dehydrogenase family 7 member A1: 122595135.
* Indolepyruvate <=> Indole-3-acetate. Indolepyruvate + NADPH + H+ + Oxygen <=> Indole-3-acetate + NADP+ + H2O + CO2 (R10181, EC 1.14.13.168). Catalysed by indole-3-pyruvate monooxygenase: 122579315, 122581881, 122582714, 122582746, 122588078, 122593448, 122596231, 122605855, 122608214, 122608266, 122608526, 122609382.
* (Indol-3-yl)acetamide <=> Indole-3-acetate. (Indol-3-yl)acetamide + H2O <=> Indole-3-acetate + Ammonia (R03096, EC 3.5.1.4). Catalysed by amidase: 122605635, 122605653, 122611172.
* Indolylmethylthiohydroximate <=> Indolylmethyl-desulfoglucosinolate. Indolylmethylthiohydroximate + UDP-glucose <=> Indolylmethyl-desulfoglucosinolate + UDP (R08164, EC 2.4.1.195). Catalysed by N-hydroxythioamide S-beta-glucosyltransferase: 122578331.
* L-Tryptophan <=> Indolepyruvate. L-Tryptophan + Pyruvate <=> Indolepyruvate + L-Alanine (R10180, EC 2.6.1.99). Catalysed by L-tryptophan---pyruvate aminotransferase: 122589916, 122598580.
* 3,4-Dihydroxy-L-phenylalanine <=> L-Tyrosine. Oxygen + 2 L-Tyrosine <=> 2 3,4-Dihydroxy-L-phenylalanine (R00031, EC 1.10.3.1). Catalysed by polyphenol oxidase: 122590875, 122592478, 122592578, 122593590, 122594051, 122594199, 122594535, 122598293, 122598372.
* 3,4-Dihydroxy-L-phenylalanine <=> Dopaquinone. Oxygen + 2 3,4-Dihydroxy-L-phenylalanine <=> 2 Dopaquinone + 2 H2O (R00045, EC 1.10.3.1). Catalysed by polyphenol oxidase: 122590875, 122592478, 122592578, 122593590, 122594051, 122594199, 122594535, 122598293, 122598372.
* 3-Hydroxyanthranilate <=> Cinnavalininate. 2 3-Hydroxyanthranilate + 4 Oxygen <=> Cinnavalininate + 2 Superoxide + 2 Hydrogen peroxide + 2 H+ (R02670, EC 1.11.1.6). Catalysed by catalase: 122607110, 122607131.
* Nicotinate D-ribonucleotide <=> Nicotinate. Nicotinate D-ribonucleotide + Diphosphate + ADP + Orthophosphate <=> Nicotinate + 5-Phospho-alpha-D-ribose 1-diphosphate + ATP + H2O + H+ (R01724, EC 6.3.4.21). Catalysed by nicotinate phosphoribosyltransferase: 122578725, 122603278.
* Nicotinate <=> Nicotinamide. Nicotinamide + H2O <=> Nicotinate + Ammonia (R01268, EC 3.5.1.19). Catalysed by nicotinamidase: 122599137, 122605142; nicotinamidase: 122590930.
* Nicotinate D-ribonucleotide <=> Deamino-NAD+. Deamino-NAD+ + H2O <=> AMP + Nicotinate D-ribonucleotide (R03004, EC 3.6.1.22, 3.6.1.9). Catalysed by ectonucleotide pyrophosphatase/phosphodiesterase family member 1/3: 122599592, 122602284; NAD+ diphosphatase: 122600471.
* Nicotinate D-ribonucleotide <=> Nicotinate D-ribonucleoside. Nicotinate D-ribonucleotide + H2O <=> Nicotinate D-ribonucleoside + Orthophosphate (R03346, EC 3.1.3.5, 3.1.3.-). Catalysed by 5'/3'-nucleotidase: 122595828, 122596203, 122598185; pyrimidine and pyridine-specific 5'-nucleotidase: 122582947.
* Nicotinate D-ribonucleoside <=> Nicotinate. Nicotinate D-ribonucleoside + H2O <=> Nicotinate + D-Ribose (R10046, EC 3.2.2.3). Catalysed by uridine nucleosidase: 122595651, 122603610.
* NAD+ <=> NADP+. ATP + NAD+ <=> ADP + NADP+ (R00104, EC 2.7.1.23). Catalysed by NAD+ kinase: 122581475, 122586898, 122602222.
* NAD+ <=> Nicotinamide. NAD+ + Histone N6-acetyl-L-lysine + H2O <=> Nicotinamide + Histone-L-lysine + O-Acetyl-ADP-ribose + H+ (R10633, EC 2.3.1.286). Catalysed by NAD-dependent protein deacetylase/lipoamidase sirtuin 4: 122581636, 122582243; NAD-dependent protein deacetylase sirtuin 6: 122579003, 122600159.
* NAD+ <=> Nicotinamide. NAD+ + Protein N6-acetyl-L-lysine + H2O <=> Nicotinamide + Protein lysine + O-Acetyl-ADP-ribose + H+ (R10634, EC 2.3.1.286). Catalysed by NAD-dependent protein deacetylase/lipoamidase sirtuin 4: 122581636, 122582243; NAD-dependent protein deacetylase sirtuin 6: 122579003, 122600159.
* dGDP <=> dGTP. dGTP + Pyruvate <=> dGDP + Phosphoenolpyruvate (R01858, EC 2.7.1.40). Catalysed by pyruvate kinase: 122581244, 122581301, 122581723, 122585586, 122585622, 122588434, 122593531, 122594269, 122597838, 122600733, 122602608, 122603218, 122604238, 122605463, 122609671, 122611290.
* dGDP <=> dGMP. ATP + dGMP <=> ADP + dGDP (R02090, EC 2.7.4.8). Catalysed by guanylate kinase: 122588898, 122592284, 122607389.
* dCDP <=> dCMP. ATP + dCMP <=> ADP + dCDP (R01665, EC 2.7.4.14). Catalysed by UMP-CMP kinase: 122581391, 122595834, 122603128.
* dCDP <=> dCMP. dCDP + H2O <=> dCMP + Orthophosphate (R01667, EC 3.6.1.12). Catalysed by dCTP diphosphatase: 122587143, 122605931, 122608129.
* Links Enzyme N6-(lipoyl)lysine + 4-Methyl-2-oxopentanoate and [Dihydrolipoyllysine-residue (2-methylpropanoyl)transferase] S-(3-methylbutanoyl)dihydrolipoyllysine. 4-Methyl-2-oxopentanoate + Enzyme N6-(lipoyl)lysine <=> [Dihydrolipoyllysine-residue (2-methylpropanoyl)transferase] S-(3-methylbutanoyl)dihydrolipoyllysine + CO2 (R01702, EC 1.2.4.4). Catalysed by 2-oxoisovalerate dehydrogenase E1 component subunit alpha: 122579711, 122581579, 122582201; 2-oxoisovalerate dehydrogenase E1 component subunit beta: 122604083.
* (22S)-22-Hydroxycampest-4-en-3-one <=> Campest-4-en-3-one. Campest-4-en-3-one + Oxygen + [Reduced NADPH---hemoprotein reductase] <=> (22S)-22-Hydroxycampest-4-en-3-one + [Oxidized NADPH---hemoprotein reductase] + H2O (R07452, EC 1.14.14.178). Catalysed by steroid 22S-hydroxylase: 122579500; steroid 22S-hydroxylase: 122598110.
* 22alpha-Hydroxy-5alpha-campestan-3-one <=> 5alpha-Campestan-3-one. 5alpha-Campestan-3-one + Oxygen + [Reduced NADPH---hemoprotein reductase] <=> 22alpha-Hydroxy-5alpha-campestan-3-one + [Oxidized NADPH---hemoprotein reductase] + H2O (R07453, EC 1.14.14.178). Catalysed by steroid 22S-hydroxylase: 122579500; steroid 22S-hydroxylase: 122598110.
* 5alpha-Campestan-3-one <=> Campest-4-en-3-one. Campest-4-en-3-one + NADPH + H+ <=> 5alpha-Campestan-3-one + NADP+ (R07429, EC 1.3.1.22). Catalysed by steroid 5-alpha-reductase: 122582486.
* 6-Deoxoteasterone <=> 6-Deoxocathasterone. 6-Deoxocathasterone + Oxygen <=> 6-Deoxoteasterone + H2O (R07448, EC 1.14.-.-). Catalysed by 3-epi-6-deoxocathasterone 23-monooxygenase: 122579553; 3-epi-6-deoxocathasterone 23-monooxygenase: 122596266.
* 3-Dehydro-6-deoxoteasterone <=> 6-Deoxoteasterone. 6-Deoxoteasterone + [Reduced NADPH---hemoprotein reductase] + Oxygen <=> 3-Dehydro-6-deoxoteasterone + [Oxidized NADPH---hemoprotein reductase] + 2 H2O (R12965, EC 1.14.19.79). Catalysed by 3beta,22alpha-dihydroxysteroid 3-dehydrogenase: 122585038, 122586969.
* 1,4-beta-D-Mannan <=> D-Mannose. 1,4-beta-D-Mannan + (n-1) H2O <=> n D-Mannose (R01332, EC 3.2.1.78). Catalysed by mannan endo-1,4-beta-mannosidase: 122581425, 122581426, 122582154, 122582860, 122583815, 122588217, 122603920.
* GDP-mannose <=> GDP-L-gulose (R07672, EC 5.1.3.18). Catalysed by GDP-D-mannose 3', 5'-epimerase: 122599549.
* GDP-L-gulose <=> GDP-L-galactose (R07673, EC 5.1.3.-). Catalysed by GDP-D-mannose 3', 5'-epimerase: 122599549.
* Ascorbate <=> Dehydroascorbate. Oxygen + 2 Ascorbate <=> 2 Dehydroascorbate + 2 H2O (R00068, EC 1.10.3.3). Catalysed by L-ascorbate oxidase: 122592697, 122605825.
* Ascorbate <=> Monodehydroascorbate. NAD+ + 2 Ascorbate <=> NADH + 2 Monodehydroascorbate + H+ (R00095, EC 1.6.5.4). Catalysed by monodehydroascorbate reductase (NADH): 122580018, 122583687, 122599265, 122599636, 122605139.
* Ascorbate <=> Dehydroascorbate. Ascorbate + Hydrogen peroxide <=> Dehydroascorbate + 2 H2O (R00644, EC 1.11.1.11). Catalysed by L-ascorbate peroxidase: 122590766, 122602698, 122607341, 122609751, 122610025, 122611228.
* Ascorbate <=> Dehydroascorbate. Dehydroascorbate + 2 Glutathione <=> Glutathione disulfide + Ascorbate (R01108, EC 1.8.5.1). Catalysed by glutathione dehydrogenase/transferase: 122585089, 122603356, 122603675.
* Ascorbate <=> Monodehydroascorbate. 2 Ascorbate + Hydrogen peroxide <=> 2 Monodehydroascorbate + 2 H2O (R09540, EC 1.11.1.11). Catalysed by L-ascorbate peroxidase: 122590766, 122602698, 122607341, 122609751, 122610025, 122611228.
* Formate <=> CO2. Formate + NAD+ <=> H+ + CO2 + NADH (R00519, EC 1.17.1.9). Catalysed by formate dehydrogenase: 122603095.
* Oxalate <=> Oxalyl-CoA. ATP + Oxalate + CoA <=> AMP + Diphosphate + Oxalyl-CoA (R01558, EC 6.2.1.8). Catalysed by oxalate---CoA ligase: 122586366.
* 4-Guanidinobutanamide <=> 4-Guanidinobutanoate. 4-Guanidinobutanamide + H2O <=> 4-Guanidinobutanoate + Ammonia (R03180, EC 3.5.1.4). Catalysed by amidase: 122605635, 122605653, 122611172.
* Indole <=> L-Tryptophan. L-Serine + Indole <=> L-Tryptophan + H2O (R00674, EC 4.2.1.20). Catalysed by tryptophan synthase alpha chain: 122581289; tryptophan synthase beta chain: 122591093, 122592506, 122600147; tryptophan synthase beta chain: 122602552.
* Pyridoxal phosphate <=> Pyridoxamine phosphate. Pyridoxamine phosphate + H2O + Oxygen <=> Pyridoxal phosphate + Ammonia + Hydrogen peroxide (R00277, EC 1.4.3.5). Catalysed by pyridoxamine 5'-phosphate oxidase: 122596146.
* Pyridoxamine phosphate <=> Pyridoxamine. ATP + Pyridoxamine <=> ADP + Pyridoxamine phosphate (R02493, EC 2.7.1.35). Catalysed by pyridoxine kinase: 122589276.
* Pyridoxamine phosphate <=> Pyridoxamine. Pyridoxamine + Orthophosphate <=> Pyridoxamine phosphate + H2O (R02494, EC 3.1.3.74). Catalysed by pyridoxal phosphate phosphatase PHOSPHO2: 122588864, 122589576, 122599589.
* D-Gluconic acid <=> 6-Phospho-D-gluconate. ATP + D-Gluconic acid <=> ADP + 6-Phospho-D-gluconate (R01737, EC 2.7.1.12). Catalysed by gluconokinase: 122593727.
* O-Phospho-L-serine <=> L-Cysteine. O-Phospho-L-serine + Hydrogen sulfide <=> L-Cysteine + Orthophosphate (R07274, EC 2.5.1.47). Catalysed by cysteine synthase: 122579042, 122586503, 122589714, 122596088, 122598182.
* N-Formyl-4-amino-5-aminomethyl-2-methylpyrimidine <=> 4-Amino-5-aminomethyl-2-methylpyrimidine. N-Formyl-4-amino-5-aminomethyl-2-methylpyrimidine + H2O <=> 4-Amino-5-aminomethyl-2-methylpyrimidine + Formate (R11313, EC 3.5.1.-). Catalysed by formylaminopyrimidine deformylase / aminopyrimidine aminohydrolase: 122584726.
* 4-Amino-5-aminomethyl-2-methylpyrimidine <=> 4-Amino-5-hydroxymethyl-2-methylpyrimidine. 4-Amino-5-aminomethyl-2-methylpyrimidine + H2O <=> 4-Amino-5-hydroxymethyl-2-methylpyrimidine + Ammonia (R09993, EC 3.5.99.-). Catalysed by formylaminopyrimidine deformylase / aminopyrimidine aminohydrolase: 122584726; thiamine phosphate phosphatase / amino-HMP aminohydrolase: 122582608, 122603716.
* Androstenedione <=> 5alpha-Androstane-3,17-dione. 5alpha-Androstane-3,17-dione + NADP+ <=> Androstenedione + NADPH + H+ (R10242, EC 1.3.1.22). Catalysed by 3-oxo-5-alpha-steroid 4-dehydrogenase 3 / polyprenol reductase: 122579113, 122581214.
* Estrone <=> Estradiol-17beta. Estradiol-17beta + NAD+ <=> Estrone + NADH + H+ (R02352, EC 1.1.1.62). Catalysed by 17beta-estradiol 17-dehydrogenase / very-long-chain 3-oxoacyl-CoA reductase: 122578220, 122578405, 122595738, 122597939.
* Estriol <=> 16alpha-Hydroxyestrone. Estriol + NAD+ <=> 16alpha-Hydroxyestrone + NADH + H+ (R04681, EC 1.1.1.62). Catalysed by 17beta-estradiol 17-dehydrogenase / very-long-chain 3-oxoacyl-CoA reductase: 122578220, 122578405, 122595738, 122597939.
* Estriol <=> 16alpha-Hydroxyestrone. Estriol + NADP+ <=> 16alpha-Hydroxyestrone + NADPH + H+ (R04682, EC 1.1.1.62). Catalysed by 17beta-estradiol 17-dehydrogenase / very-long-chain 3-oxoacyl-CoA reductase: 122578220, 122578405, 122595738, 122597939.
* Estrone <=> Estradiol-17beta. Estradiol-17beta + NADP+ <=> Estrone + NADPH + H+ (R02353, EC 1.1.1.62). Catalysed by 17beta-estradiol 17-dehydrogenase / very-long-chain 3-oxoacyl-CoA reductase: 122578220, 122578405, 122595738, 122597939.
* Thymidine <=> dTMP. ATP + Thymidine <=> ADP + dTMP (R01567, EC 2.7.1.21). Catalysed by thymidine kinase: 122582066, 122594197.
* dTMP <=> dTDP. dTDP + H2O <=> dTMP + Orthophosphate (R02092, EC 3.6.1.5). Catalysed by apyrase: 122595158; apyrase: 122582871, 122585189, 122585190.
